oxygenic photosynthesis in Chlamydomonas reinhardtii
Subsystem of Chlamydomonas_reinhardtii_SEED_model (dengxiao01/model_contorl), a genome-scale metabolic model of Chlamydomonas reinhardtii. It holds 5 reactions and 14 genes.
The model file names no subsystems; reactions are grouped by the subsystem or pathway that their identifiers have in BiGG, VMH, KEGG or MetaCyc, so a group may be only a fragment of its pathway.

1. TPNH ferredoxin reductase (rxn17196_c0), EC 1.18.1.2
   NADP + H+ + 2 Reduced-ferredoxins → NADPH + 2 Oxidized-ferredoxins  (cytosol_0)
   Genes: Cre11.g476750.t1.2

2. TPNH ferredoxin reductase d0 (rxn17196_d0), EC 1.18.1.2
   NADP + H+ + 2 Reduced-ferredoxins → NADPH + 2 Oxidized-ferredoxins  (stroma_0)
   Genes: Cre11.g476750.t1.2

3. plastoquinol plastocyanin reductase (rxn20595_c0), EC 1.10.9.1, 1.10.99.1
   2 Oxidized-Plastocyanins + (all-E)-2,3-dimethyl-5-(3,7,11,15,19,23,27,31,35-nonamethyl-2,6,10,14,18,22,26,30,34-hexatricontanonaenyl)-1,4-benzenediol → 2 H+ + (all-E)-2,3-dimethyl-5-(3,7,11,15,19,23,27,31,35-nonamethyl-2,6,10,14,18,22,26,30,34-hexatricontanonaenyl)-2,5-cyclohexadiene-1-4-dione + 2 Plastocyanin-Reduced  (cytosol_0)
   Genes: Cre11.g467689.t1.1

4. plastoquinol plastocyanin reductase d0 (rxn20595_d0), EC 1.10.9.1, 1.10.99.1
   2 Oxidized-Plastocyanins + (all-E)-2,3-dimethyl-5-(3,7,11,15,19,23,27,31,35-nonamethyl-2,6,10,14,18,22,26,30,34-hexatricontanonaenyl)-1,4-benzenediol → 2 H+ + (all-E)-2,3-dimethyl-5-(3,7,11,15,19,23,27,31,35-nonamethyl-2,6,10,14,18,22,26,30,34-hexatricontanonaenyl)-2,5-cyclohexadiene-1-4-dione + 2 Plastocyanin-Reduced  (stroma_0)
   Genes: Cre11.g467689.t1.1

5. H2O:plastoquinone reductase (light-dependent) (rxn20632_d0), EC 1.10.3.9
   2 H2O + 4 hn + 2 (all-E)-2,3-dimethyl-5-(3,7,11,15,19,23,27,31,35-nonamethyl-2,6,10,14,18,22,26,30,34-hexatricontanonaenyl)-2,5-cyclohexadiene-1-4-dione → O2 + 2 (all-E)-2,3-dimethyl-5-(3,7,11,15,19,23,27,31,35-nonamethyl-2,6,10,14,18,22,26,30,34-hexatricontanonaenyl)-1,4-benzenediol  (stroma_0)
   Genes: Cre06.g261000.t1.2 or Cre10.g440450.t1.2 or (Cre01.g016600.t1.2 or Cre01.g016750.t1.2) or Cre09.g396213.t1.1 or Cre12.g550850.t1.2 or Cre08.g372450.t1.2 or Cre05.g243800.t1.2 or (Cre02.g082750.t1.2 or Cre02.g082852.t1.1) or Cre06.g273700.t1.2 or Cre02.g142146.t1.1

Genes: Cre11.g476750.t1.2, Cre11.g467689.t1.1, Cre06.g261000.t1.2, Cre10.g440450.t1.2, Cre01.g016600.t1.2, Cre01.g016750.t1.2, Cre09.g396213.t1.1, Cre12.g550850.t1.2, Cre08.g372450.t1.2, Cre05.g243800.t1.2, Cre02.g082750.t1.2, Cre02.g082852.t1.1, Cre06.g273700.t1.2, Cre02.g142146.t1.1